One subsystem of SRR9205655.asm1 (Gibbons-Lab/2021_microbiome_course_data), a genome-scale metabolic model of an organism or community that the file does not name: 95 reactions and 3 genes.
The model file names no subsystems; reactions are grouped by the subsystem or pathway that their identifiers have in BiGG, VMH, KEGG or MetaCyc, so a group may be only a fragment of its pathway.

1. 3 Hydroxyacyl ACPCoA Transacylase
   (R)-3-Hydroxyoctanoyl-[acyl-carrier protein] + CoA <=> Acyl carrier protein + (R)-Hydroxyoctanoyl-CoA  (cytosol)
   MetaNetX MNXR94875

2. 3 hydroxyacyl Coa dehydratase   3R  3 hydroxyoctanoyl CoA
   (R)-Hydroxyoctanoyl-CoA <=> H2O + Trans-Oct-2-enoyl-CoA  (cytosol)
   Genes: k141_30_79

3. R hydroxy acyl CoA thioesterase  C80
   (R)-Hydroxyoctanoyl-CoA + H2O => 3 hydroxyoctanoic acid + CoA + H+  (cytosol)

4. R 3 Hydroxyacid Acyl CoA Synthetase  C80
   3 hydroxyoctanoic acid + ATP + CoA => (R)-Hydroxyoctanoyl-CoA + AMP + Diphosphate  (cytosol)
   Genes: k141_78_23

5. 3R  3 Hydroxyacyl CoANADP oxidoreductase, EC 1.1.1.36
   3-Oxooctanoyl-CoA + H+ + NADPH <=> (R)-Hydroxyoctanoyl-CoA + NADP+  (cytosol)
   Genes: k141_40_25
   MetaNetX MNXR104024

6. R 3 Hydroxyacid Acyl CoA Synthetase  C40
   ATP + (R)-3-Hydroxybutanoate + CoA => (R)-3-Hydroxybutyryl-CoA + AMP + Diphosphate  (cytosol)
   Genes: k141_78_23

7. 3R  3 Hydroxyacyl CoANADP oxidoreductase, EC 1.1.1.36
   3-Oxodecanoyl-CoA + H+ + NADPH <=> (R)-Hydroxydecanoyl-CoA + NADP+  (cytosol)
   Genes: k141_40_25
   MetaNetX MNXR104020

8. 3 hydroxyacyl Coa dehydratase   3R  3 hydroxydecanoyl CoA
   (R)-Hydroxydecanoyl-CoA <=> Trans-Dec-2-enoyl-CoA + H2O  (cytosol)
   Genes: k141_30_79

9. R hydroxy acyl CoA thioesterase  C100
   (R)-Hydroxydecanoyl-CoA + H2O => 3 hydroxydecanoic acid + CoA + H+  (cytosol)

10. R 3 Hydroxyacid Acyl CoA Synthetase  C100
   3 hydroxydecanoic acid + ATP + CoA => (R)-Hydroxydecanoyl-CoA + AMP + Diphosphate  (cytosol)
   Genes: k141_78_23

11. 3R  3 Hydroxyacyl CoANADP oxidoreductase
   3 oxo 4Z decenoyl CoA + H+ + NADPH <=> 3 Hydroxy 4Z decenoyl CoA + NADP+  (cytosol)
   Genes: k141_40_25

12. 3 hydroxyacyl Coa dehydratase   R  3 hydroxy  4Z  decenyl CoA
   3 Hydroxy 4Z decenoyl CoA <=> 2 trans 4 cis decadienoyl CoA + H2O  (cytosol)
   Genes: k141_30_79

13. R hydroxy phenyl acyl CoA thioesterase  C101
   3 Hydroxy 4Z decenoyl CoA + H2O => 3 Hydroxy 4Z decenic acid + CoA + H+  (cytosol)

14. R 3 Hydroxyacid Acyl CoA Synthetase  C101
   3 Hydroxy 4Z decenic acid + ATP + CoA => 3 Hydroxy 4Z decenoyl CoA + AMP + Diphosphate  (cytosol)
   Genes: k141_78_23

15. R  Hydroxyacyl CoANADP oxidoreductase
   3-Oxododecanoyl-CoA + H+ + NADPH <=> (R)-3-Hydroxydodecanoyl-CoA + NADP+  (cytosol)
   Genes: k141_40_25
   Rhea 45848, 45849; MetaNetX MNXR104021

16. 3 hydroxyacyl Coa dehydratase   3R  3 hydroxydodecanoyl CoA
   (R)-3-Hydroxydodecanoyl-CoA <=> Trans-Dodec-2-enoyl-CoA + H2O  (cytosol)
   Genes: k141_30_79

17. R hydroxy acyl CoA thioesterase  C120
   (R)-3-Hydroxydodecanoyl-CoA + H2O => 3 Hydroxydodecanoic acid + CoA + H+  (cytosol)

18. R 3 Hydroxyacid Acyl CoA Synthetase  C120
   3 Hydroxydodecanoic acid + ATP + CoA => (R)-3-Hydroxydodecanoyl-CoA + AMP + Diphosphate  (cytosol)
   Genes: k141_78_23

19. R  Hydroxyacyl CoANADP oxidoreductase
   3 oxo 5Z dodedecenyl CoA + H+ + NADPH <=> (R)-Hydroxydodecanoyl-5-en-CoA + NADP+  (cytosol)
   Genes: k141_40_25

20. 3 hydroxyacyl Coa dehydratase   3R  3 hydroxy  5Z  dodedecenyl CoA
   (R)-Hydroxydodecanoyl-5-en-CoA <=> Trans cis dodedeca 2 5 dienoyl CoA + H2O  (cytosol)
   Genes: k141_30_79

21. R hydroxy acyl CoA thioesterase  C121
   (R)-Hydroxydodecanoyl-5-en-CoA + H2O => 3 Hydroxydodecanoic 5 en acid + CoA + H+  (cytosol)

22. R 3 Hydroxyacid Acyl CoA Synthetase  C121
   3 Hydroxydodecanoic 5 en acid + ATP + CoA => (R)-Hydroxydodecanoyl-5-en-CoA + AMP + Diphosphate  (cytosol)
   Genes: k141_78_23

23. R  Hydroxyacyl CoANADP oxidoreductase
   3 oxo 6Z dodedecenyl CoA + H+ + NADPH <=> 3 hydroxy 6Z dodedecenyl CoA + NADP+  (cytosol)
   Genes: k141_40_25

24. 3 hydroxyacyl Coa dehydratase   R  3 hydroxy  6Z  dodedecenyl CoA
   3 hydroxy 6Z dodedecenyl CoA <=> Trans cis dodedec 2 6 dienoyl CoA + H2O  (cytosol)
   Genes: k141_30_79

25. R hydroxy acyl CoA thioesterase  C121d6
   3 hydroxy 6Z dodedecenyl CoA + H2O => 3 Hydroxydodecanoic 6 en acid + CoA + H+  (cytosol)

26. R 3 Hydroxyacid Acyl CoA Synthetase  C121d6
   3 Hydroxydodecanoic 6 en acid + ATP + CoA => 3 hydroxy 6Z dodedecenyl CoA + AMP + Diphosphate  (cytosol)
   Genes: k141_78_23

27. 3R  3 Hydroxyacyl CoANADP oxidoreductase, EC 1.1.1.36
   3-Oxotetradecanoyl-CoA + H+ + NADPH <=> (R)-3-hydroxytetradecanoyl-coa + NADP+  (cytosol)
   Genes: k141_40_25
   MetaNetX MNXR104022

28. 3 hydroxyacyl Coa dehydratase   3R  3 hydroxytetradecanoyl CoA
   (R)-3-hydroxytetradecanoyl-coa <=> H2O + Trans-Tetradec-2-enoyl-CoA  (cytosol)
   Genes: k141_30_79

29. R hydroxy acyl CoA thioesterase  C140
   (R)-3-hydroxytetradecanoyl-coa + H2O => 3 Hydroxytetradecanoic acid + CoA + H+  (cytosol)

30. R 3 Hydroxyacid Acyl CoA Synthetase  C140
   3 Hydroxytetradecanoic acid + ATP + CoA => (R)-3-hydroxytetradecanoyl-coa + AMP + Diphosphate  (cytosol)
   Genes: k141_78_23

31. R  Hydroxyacyl CoANADP oxidoreductase
   3 oxo 5Z tetradecenyl CoA + H+ + NADPH <=> 3 hydroxy 5Z tetradecenyl CoA + NADP+  (cytosol)
   Genes: k141_40_25

32. 3 hydroxyacyl Coa dehydratase   3R  3 hydroxy  5Z  tetradecenyl CoA
   3 hydroxy 5Z tetradecenyl CoA <=> H2O + Trans cis tetradeca 2 5 dienoyl CoA  (cytosol)
   Genes: k141_30_79

33. R hydroxy acyl CoA thioesterase  C141
   3 hydroxy 5Z tetradecenyl CoA + H2O => 3 hydroxy 5Z tetradecenic acid + CoA + H+  (cytosol)

34. R 3 Hydroxyacid Acyl CoA Synthetase  C141
   3 hydroxy 5Z tetradecenic acid + ATP + CoA => 3 hydroxy 5Z tetradecenyl CoA + AMP + Diphosphate  (cytosol)
   Genes: k141_78_23

35. R  Hydroxyacyl CoANADP oxidoreductase
   3 oxo 7Z tetradecenyl CoA + H+ + NADPH <=> (R)-3-hydroxy-cis-myristol-7-eoyl-CoA + NADP+  (cytosol)
   Genes: k141_40_25

36. 3 hydroxyacyl Coa dehydratase   3R  3 hydroxy  7Z  tetradecenyl CoA
   (R)-3-hydroxy-cis-myristol-7-eoyl-CoA <=> H2O + Trans cis tetradeca 2 7 dienoyl CoA  (cytosol)
   Genes: k141_30_79

37. R hydroxy acyl CoA thioesterase  C141
   (R)-3-hydroxy-cis-myristol-7-eoyl-CoA + H2O => 3 hydroxy cis myristol 7 en + CoA + H+  (cytosol)

38. R 3 Hydroxyacid Acyl CoA Synthetase  C141
   3 hydroxy cis myristol 7 en + ATP + CoA => (R)-3-hydroxy-cis-myristol-7-eoyl-CoA + AMP + Diphosphate  (cytosol)
   Genes: k141_78_23

39. R  Hydroxyacyl CoANADP oxidoreductase
   3 oxo 5Z 8Z tetradec dienyl CoA + H+ + NADPH <=> 3 hydroxy 5Z 8Z tetradecedienyl CoA + NADP+  (cytosol)
   Genes: k141_40_25

40. 3 hydroxyacyl Coa dehydratase   3R  3 hydroxy 5Z 8Z  tetradecedienyl CoA
   3 hydroxy 5Z 8Z tetradecedienyl CoA <=> H2O + Trans cis cis tetradec 2 5 8 trienoyl CoA  (cytosol)
   Genes: k141_30_79

41. R hydroxy acyl CoA thioesterase  C142
   3 hydroxy 5Z 8Z tetradecedienyl CoA + H2O => 3 hydroxy 5Z 8Z tetradecedienic acid + CoA + H+  (cytosol)

42. R 3 Hydroxyacid Acyl CoA Synthetase  C142
   3 hydroxy 5Z 8Z tetradecedienic acid + ATP + CoA => 3 hydroxy 5Z 8Z tetradecedienyl CoA + AMP + Diphosphate  (cytosol)
   Genes: k141_78_23

43. 3R  3 Hydroxyacyl CoANADP oxidoreductase, EC 1.1.1.36
   3-Oxohexanoyl-CoA + H+ + NADPH <=> (R)-Hydroxyhexanoyl-CoA + NADP+  (cytosol)
   Genes: k141_40_25
   MetaNetX MNXR104023

44. 3 hydroxyacyl Coa dehydratase   3R  3 hydroxyhexanoyl CoA
   (R)-Hydroxyhexanoyl-CoA <=> H2O + Trans-Hex-2-enoyl-CoA  (cytosol)
   Genes: k141_30_79

45. R hydroxy acyl CoA thioesterase  C60
   (R)-Hydroxyhexanoyl-CoA + H2O => 3 hydroxyhexanoic acid + CoA + H+  (cytosol)

46. R 3 Hydroxyacid Acyl CoA Synthetase  C60
   3 hydroxyhexanoic acid + ATP + CoA => (R)-Hydroxyhexanoyl-CoA + AMP + Diphosphate  (cytosol)
   Genes: k141_78_23

47. 3R  3 Hydroxyacyl CoANADP oxidoreductase
   3 oxoheptanoyl CoA + H+ + NADPH <=> 3 Hydroxyheptanoyl CoA + NADP+  (cytosol)
   Genes: k141_40_25

48. 3 hydroxyacyl Coa dehydratase   3R  3 hydroxyheptanoyl CoA
   3 Hydroxyheptanoyl CoA <=> H2O + Hep 2 enoyl CoA  (cytosol)
   Genes: k141_30_79

49. R hydroxy acyl CoA thioesterase  C70
   3 Hydroxyheptanoyl CoA + H2O => 3 hydroxyheptanoic acid + CoA + H+  (cytosol)

50. R 3 Hydroxyacid Acyl CoA Synthetase  C70
   3 hydroxyheptanoic acid + ATP + CoA => 3 Hydroxyheptanoyl CoA + AMP + Diphosphate  (cytosol)
   Genes: k141_78_23

51. 3R  3 Hydroxyacyl CoANADP oxidoreductase
   3 Oxononanoyl CoA + H+ + NADPH <=> 3 Hydroxynonanoyl CoA + NADP+  (cytosol)
   Genes: k141_40_25

52. 3 hydroxyacyl Coa dehydratase   3R  3 hydroxynonanoyl CoA
   3 Hydroxynonanoyl CoA <=> H2O + Nona 2 enoyl CoA  (cytosol)
   Genes: k141_30_79

53. R hydroxy acyl CoA thioesterase  C90
   3 Hydroxynonanoyl CoA + H2O => 3 hydroxynonanoic acid + CoA + H+  (cytosol)

54. R 3 Hydroxyacid Acyl CoA Synthetase  C90
   3 hydroxynonanoic acid + ATP + CoA => 3 Hydroxynonanoyl CoA + AMP + Diphosphate  (cytosol)
   Genes: k141_78_23

55. R  Hydroxyacyl CoANADP oxidoreductase
   3 Oxophenyldecanoyl CoA + H+ + NADPH <=> 3 Hydroxyphenyldecanoyl CoA + NADP+  (cytosol)
   Genes: k141_40_25

56. 3 hydroxyacyl Coa dehydratase   3R  3 hydroxyphenyldecanoyl CoA
   3 Hydroxyphenyldecanoyl CoA <=> H2O + Phenyl deca 2 enoyl CoA  (cytosol)
   Genes: k141_30_79

57. R hydroxy phenyl acyl CoA thioesterase  Phenyl C100
   3 Hydroxyphenyldecanoyl CoA + H2O => 3 Hydroxy 10 phenyldecanoic acid + CoA + H+  (cytosol)

58. R 3 Hydroxyacid Acyl CoA Synthetase  Phenyl C100
   3 Hydroxy 10 phenyldecanoic acid + ATP + CoA => 3 Hydroxyphenyldecanoyl CoA + AMP + Diphosphate  (cytosol)
   Genes: k141_78_23

59. R  Hydroxyacyl CoANADP oxidoreductase
   3 Oxophenylbutanoyl CoA + H+ + NADPH <=> 3 Hydroxyphenylbutanoyl CoA + NADP+  (cytosol)
   Genes: k141_40_25

60. 3 hydroxyacyl Coa dehydratase   3R  3 hydroxyphenylbutanoyl CoA
   3 Hydroxyphenylbutanoyl CoA <=> H2O + 4 Phenyl but 2 enoyl CoA  (cytosol)
   Genes: k141_30_79

61. R hydroxy phenyl acyl CoA thioesterase  Phenyl C40
   3 Hydroxyphenylbutanoyl CoA + H2O => 3 Hydroxyphenylbutanoic acid + CoA + H+  (cytosol)

62. R 3 Hydroxyacid Acyl CoA Synthetase  Phenyl C40
   3 Hydroxyphenylbutanoic acid + ATP + CoA => 3 Hydroxyphenylbutanoyl CoA + AMP + Diphosphate  (cytosol)
   Genes: k141_78_23

63. R  Hydroxyacyl CoANADP oxidoreductase
   3 Oxophenylpentanoyl CoA + H+ + NADPH <=> 3 Hydroxyphenylpentanoyl CoA + NADP+  (cytosol)
   Genes: k141_40_25

64. 3 hydroxyacyl Coa dehydratase   3R  3 hydroxyphenylpentanoyl CoA
   3 Hydroxyphenylpentanoyl CoA <=> H2O + Phenyl pent 2 enoyl CoA  (cytosol)
   Genes: k141_30_79

65. R hydroxy phenyl acyl CoA thioesterase  Phenyl C50
   3 Hydroxyphenylpentanoyl CoA + H2O => 3 Hydroxy 5 phenylpentanoic acic + CoA + H+  (cytosol)

66. R 3 Hydroxyacid Acyl CoA Synthetase  Phenyl C50
   3 Hydroxy 5 phenylpentanoic acic + ATP + CoA => 3 Hydroxyphenylpentanoyl CoA + AMP + Diphosphate  (cytosol)
   Genes: k141_78_23

67. R  Hydroxyacyl CoANADP oxidoreductase
   3 Oxophenylhexanoyl CoA + H+ + NADPH <=> 3 Hydroxyphenylhexanoyl CoA + NADP+  (cytosol)
   Genes: k141_40_25

68. 3 hydroxyacyl Coa dehydratase   3R  3 hydroxyphenylhexanoyl CoA
   3 Hydroxyphenylhexanoyl CoA <=> H2O + Phenyl hexa 2 enoyl CoA  (cytosol)
   Genes: k141_30_79

69. R hydroxy phenyl acyl CoA thioesterase  Phenyl C60
   3 Hydroxyphenylhexanoyl CoA + H2O => 3 Hydroxy 6 phenylhexanoic acid + CoA + H+  (cytosol)

70. R 3 Hydroxyacid Acyl CoA Synthetase  Phenyl C60
   3 Hydroxy 6 phenylhexanoic acid + ATP + CoA => 3 Hydroxyphenylhexanoyl CoA + AMP + Diphosphate  (cytosol)
   Genes: k141_78_23

71. R  Hydroxyacyl CoANADP oxidoreductase
   3 Oxophenylheptanoyl CoA + H+ + NADPH <=> 3 Hydroxyphenylheptanoyl CoA + NADP+  (cytosol)
   Genes: k141_40_25

72. 3 hydroxyacyl Coa dehydratase   3R  3 hydroxyphenylheptanoyl CoA
   3 Hydroxyphenylheptanoyl CoA <=> H2O + Phenyl hepta 2 enoyl CoA  (cytosol)
   Genes: k141_30_79

73. R hydroxy phenyl acyl CoA thioesterase  Phenyl C70
   3 Hydroxyphenylheptanoyl CoA + H2O => 3 Hydroxy 7 phenylheptanoic acid + CoA + H+  (cytosol)

74. R 3 Hydroxyacid Acyl CoA Synthetase  Phenyl C70
   3 Hydroxy 7 phenylheptanoic acid + ATP + CoA => 3 Hydroxyphenylheptanoyl CoA + AMP + Diphosphate  (cytosol)
   Genes: k141_78_23

75. R  Hydroxyacyl CoANADP oxidoreductase
   3 Oxophenyloctanoyl CoA + H+ + NADPH <=> 3 Hydroxyphenyloctanoyl CoA + NADP+  (cytosol)
   Genes: k141_40_25

76. 3 hydroxyacyl Coa dehydratase   3R  3 hydroxyphenyloctanoyl CoA
   3 Hydroxyphenyloctanoyl CoA <=> H2O + Phenyl octa 2 enoyl CoA  (cytosol)
   Genes: k141_30_79

77. R hydroxy phenyl acyl CoA thioesterase  Phenyl C80
   3 Hydroxyphenyloctanoyl CoA + H2O => 3 Hydroxy 8 phenyloctanoic acid + CoA + H+  (cytosol)

78. R 3 Hydroxyacid Acyl CoA Synthetase  Phenyl C80
   3 Hydroxy 8 phenyloctanoic acid + ATP + CoA => 3 Hydroxyphenyloctanoyl CoA + AMP + Diphosphate  (cytosol)
   Genes: k141_78_23

79. R  Hydroxyacyl CoANADP oxidoreductase
   3 Oxophenylnonanoyl CoA + H+ + NADPH <=> 3 Hydroxyphenylnonanoyl CoA + NADP+  (cytosol)
   Genes: k141_40_25

80. 3 hydroxyacyl Coa dehydratase   3R  3 hydroxyphenylnonanoyl CoA
   3 Hydroxyphenylnonanoyl CoA <=> H2O + Phenyl nona 2 enoyl CoA  (cytosol)
   Genes: k141_30_79

81. R hydroxy phenyl acyl CoA thioesterase  Phenyl C90
   3 Hydroxyphenylnonanoyl CoA + H2O => 3 Hydroxy 9 phenylnonanoic acid + CoA + H+  (cytosol)

82. R 3 Hydroxyacid Acyl CoA Synthetase  Phenyl C90
   3 Hydroxy 9 phenylnonanoic acid + ATP + CoA => 3 Hydroxyphenylnonanoyl CoA + AMP + Diphosphate  (cytosol)
   Genes: k141_78_23

83. R  Hydroxyacyl CoANADP oxidoreductase
   3 Oxo 6 acetylthiohexanoyl CoA + H+ + NADPH <=> 3 Hydroxy 6 acetylthiohexanoyl CoA + NADP+  (cytosol)
   Genes: k141_40_25

84. 3 hydroxyacyl Coa dehydratase   3R  3 hydroxy 6 acetylthiohexanoyl CoA
   3 Hydroxy 6 acetylthiohexanoyl CoA <=> 6 acetylthiohex 2 enoyl CoA + H2O  (cytosol)
   Genes: k141_30_79

85. R hydroxy acetylthio acyl CoA thioesterase  Acetylthio C60
   3 Hydroxy 6 acetylthiohexanoyl CoA + H2O => 3 Hydroxy 6acetylthiohexanoic acid + CoA + H+  (cytosol)

86. R 3 Hydroxyacid Acyl CoA Synthetase  Acetylthio C60
   3 Hydroxy 6acetylthiohexanoic acid + ATP + CoA => 3 Hydroxy 6 acetylthiohexanoyl CoA + AMP + Diphosphate  (cytosol)
   Genes: k141_78_23

87. R 3 Hydroxyacid Acyl CoA Synthetase  C160
   3 Hydroxyhexadecanoic acid + ATP + CoA => 3 Hydroxyhexadecanoyl CoA + AMP + Diphosphate  (cytosol)
   Genes: k141_78_23

88. 3 hydroxyacyl Coa dehydratase   3R  3 hydroxyhexadecanoyl CoA
   3 Hydroxyhexadecanoyl CoA <=> H2O + Trans-Hexadec-2-enoyl-CoA  (cytosol)
   Genes: k141_30_79

89. R hydroxy acyl CoA thioesterase  C160
   3 Hydroxyhexadecanoyl CoA + H2O => 3 Hydroxyhexadecanoic acid + CoA + H+  (cytosol)

90. R 3 Hydroxyacid Acyl CoA Synthetase  C50
   3 Hydroxypentanoic acid + ATP + CoA => 3 Hydroxpypentoyl CoA + AMP + Diphosphate  (cytosol)
   Genes: k141_78_23

91. 3 hydroxyacyl Coa dehydratase   3R  3 hydroxypentanoyl CoA
   3 Hydroxpypentoyl CoA <=> H2O + Pent-2-enoyl-CoA  (cytosol)
   Genes: k141_30_79

92. R hydroxy acyl CoA thioesterase  C50
   3 Hydroxpypentoyl CoA + H2O => 3 Hydroxypentanoic acid + CoA + H+  (cytosol)

93. R 3 Hydroxyacid Acyl CoA Synthetase  Acetylthio C40
   3 Hydroxy 4 acetylthiobutanoic acid + ATP + CoA => 3 Hydroxy 4 acetylthiobutanyl CoA + AMP + Diphosphate  (cytosol)
   Genes: k141_78_23

94. 3 hydroxyacyl Coa dehydratase   3R  3 hydroxy 4 acetylthiobutanoyl CoA
   3 Hydroxy 4 acetylthiobutanyl CoA <=> 4 acetylthiobut 2 enoyl CoA + H2O  (cytosol)
   Genes: k141_30_79

95. R hydroxy acetylthio acyl CoA thioesterase  Acetylthio C40
   3 Hydroxy 4 acetylthiobutanyl CoA + H2O => 3 Hydroxy 4 acetylthiobutanoic acid + CoA + H+  (cytosol)

Subsystem: PHAs Metabolism